One subsystem of The Consensus Genome-Scale Metabolic Model of Yeast (hongzhonglu/digital_cell_course), a genome-scale metabolic model of Saccharomyces cerevisiae S288C: 8 reactions and 7 genes.

reaction | equation | compartment | EC | gene rule | PMID
acetylglutamate kinase | ATP + N-acetyl-L-glutamate → ADP + N-acetyl-L-gamma-glutamyl phosphate | mitochondrion | 1.2.1.38, 2.7.2.8 | ARG56 [YER069W] | -
N-acetyl-g-glutamyl-phosphate reductase | H+ + N-acetyl-L-gamma-glutamyl phosphate + NADPH → 2-acetamido-5-oxopentanoate + NADP(+) + phosphate | mitochondrion | 1.2.1.38, 2.7.2.8 | ARG56 [YER069W] | -
acteylornithine transaminase | 2-acetamido-5-oxopentanoate + L-glutamate → 2-oxoglutarate + N(2)-acetyl-L-ornithine | mitochondrion | 2.6.1.11 | ARG8 [YOL140W] | -
ornithine transacetylase | L-glutamate + N(2)-acetyl-L-ornithine → N-acetyl-L-glutamate + ornithine | mitochondrion | 2.3.1.1, 2.3.1.35 | ARG7 [YMR062C] | -
arginase | H2O + L-arginine → ornithine + urea | cytoplasm | 3.5.3.1 | CAR1 [YPL111W] | -
ornithine carbamoyltransferase | carbamoyl phosphate + ornithine → H+ + L-citrulline + phosphate | cytoplasm | 2.1.3.3 | ARG3 [YJL088W] | -
argininosuccinate synthase | ATP + L-aspartate + L-citrulline ⇌ (N(omega)-L-arginino)succinic acid + AMP + diphosphate + H+ | cytoplasm | 6.3.4.5 | ARG1 [YOL058W] | 35347
argininosuccinate lyase | (N(omega)-L-arginino)succinic acid ⇌ fumarate + L-arginine | cytoplasm | 4.3.2.1 | ARG4 [YHR018C] | -

Subsystem: Arginine biosynthesis